Organism: Mus musculus
Category: Metabolic
Propagated by homology from PW039178

## Reactions among these elements
1. Dihydroxyacetone phosphate + NADH => Glycerol 3-phosphate + NAD; catalysed by Glycerol-3-phosphate dehydrogenase [NAD(+)], cytoplasmic (Gpd1)
2. Anteisoheneicosanoyl-CoA + Glycerol 3-phosphate => Coenzyme A + LysoPA(a-21:0/0:0); catalysed by Glycerol-3-phosphate acyltransferase (Gpam)
3. LysoPA(a-21:0/0:0) + Anteisopentadecanoyl-CoA => Coenzyme A + PA(a-21:0/a-15:0); catalysed by 1-Acyl-sn-glycerol-3-phosphate acyltransferase (Agpat2)
4. PA(a-21:0/a-15:0) + Water => DG(a-21:0/a-15:0/0:0) + Phosphate; catalysed by Phosphatidate phosphatase (Lpin1)
5. DG(a-21:0/a-15:0/0:0) + Pentadecanoyl-CoA => TG(a-21:0/a-15:0/15:0) + Coenzyme A; catalysed by Diacylglycerol O-acyltransferase

## Proteins
Glycerol-3-phosphate dehydrogenase [NAD(+)], cytoplasmic (Gpd1, P13707)

## Metabolites
Anteisoheneicosanoyl-CoA; Anteisopentadecanoyl-CoA; Coenzyme A; DG(a-21:0/a-15:0/0:0); Dihydroxyacetone phosphate; Glycerol 3-phosphate; Hydrogen Ion; LysoPA(a-21:0/0:0); NAD; NADH; PA(a-21:0/a-15:0); Pentadecanoyl-CoA; Phosphate; TG(a-21:0/a-15:0/15:0); Water

## Summary
A triglyceride (TG, triacylglycerol, TAG, or triacylglyceride) is an ester derived from glycerol and three fatty acids. Triglycerides are the main constituents of body fat in humans and other animals, as well as vegetable fat. They are also present in the blood to enable the bidirectional transference of adipose fat and blood glucose from the liver, and are a major component of human skin oils. (Wikipedia) De novo biosynthesis of triglycerides is also known as the phosphatidic acid pathway, and it is mainly associated with the liver and adipose tissue. All membrane-localized enzymes are coloured dark green in the image. First, dihydroxyacetone phosphate (or glycerone phosphate) from glycolysis is used by the cytosolic enzyme glycerol-3-phosphate dehydrogenase [NAD(+)] to synthesize sn-glycerol 3-phosphate. Second, the mitochondrial outer membrane enzyme glycerol-3-phosphate acyltransferase esterifies an acyl-group to the sn-1 position of sn-glycerol 3-phosphate to form 1-acyl-sn-glycerol 3-phosphate (lysophosphatidic acid or LPA). The next three steps are localized to the endoplasmic reticulum membrane. The enzyme 1-acyl-sn-glycerol-3-phosphate acyltransferase converts LPA into phosphatidic acid (1,2-diacyl-sn-glycerol 3-phosphate) by esterifying an acyl-group to the sn-2 position of the glycerol backbone. Next, magnesium-dependent phosphatidate phosphatase catalyzes the conversion of phosphatidic acid into diacylglycerol. Last, the enzyme diacylglycerol O-acyltransferase synthesizes triacylglycerol from diacylglycerol and a fatty acyl-CoA.

Pathway: De Novo Triacylglycerol Biosynthesis TG(a-21:0/a-15:0/15:0) (PW148076)